Terpenoid backbone biosynthesis in Paenibacillus sp. IHB B 3084
Subsystem of 867076.0 (lanl/friendlyNets), a genome-scale metabolic model of Paenibacillus sp. IHB B 3084. It holds 12 reactions and 10 genes.
The model file names no subsystems; reactions are grouped by the subsystem or pathway that their identifiers have in BiGG, VMH, KEGG or MetaCyc, so a group may be only a fragment of its pathway.

- 2-C-methyl-D-erythritol4-phosphate + NADP ⇌ 1-deoxy-D-xylulose5-phosphate + NADPH + H+ in the cytosol. 1-Deoxy-D-xylulose-5-phosphate isomeroreductase (EC 1.1.1.267), encoded by WP_134910094.1.
- CTP + 2-C-methyl-D-erythritol4-phosphate → PPi + 4--cytidine5-diphospho-2-C-methyl-D-erythritol in the cytosol. CTP: 2-C-Methyl-D-erythritol 4-phosphate cytidylyltransferase (EC 2.7.7.60), encoded by WP_134912286.1.
- 4--cytidine5-diphospho-2-C-methyl-D-erythritol + ATP → ADP + H+ + 2-phospho-4--cytidine5-diphospho-2-C-methyl-D-erythritol in the cytosol. ATP:4-(Cytidine 5'-diphospho)-2-C-methyl-D-erythritol 2-phosphotransferase (EC 2.7.1.148), encoded by WP_134911743.1.
- 2-phospho-4--cytidine5-diphospho-2-C-methyl-D-erythritol ⇌ 2-C-methyl-D-erythritol2-4-cyclodiphosphate + CMP in the cytosol. 2-Phospho-4-(cytidine 5'-diphospho)-2-C-methyl-D-erythritol CMP-lyase (cyclizing) (EC 4.6.1.12), encoded by WP_134912287.1.
- 2 H+ + 2-C-methyl-D-erythritol2-4-cyclodiphosphate + 2 Reducedferredoxin → H2O + 1-Hydroxy-2-methyl-2-butenyl 4-diphosphate + 2 Oxidizedferredoxin in the cytosol. (E)-4-hydroxy-3-methylbut-2-en-1-yl-diphosphate:oxidized ferredoxinoxidoreductase (hydrating) (EC 1.17.7.1), no gene assigned.
- 1-Hydroxy-2-methyl-2-butenyl 4-diphosphate + NADH + H+ → H2O + NAD + DMAPP in the cytosol. 1-hydroxy-2-methyl-2-(E)-butenyl 4-diphosphate reductase (dmpp) (EC 1.17.1.2), encoded by WP_134910541.1.
- Isopentenyldiphosphate ⇌ DMAPP in the cytosol. Isopentenyl-diphosphate delta3-delta2-isomerase (EC 5.3.3.2), encoded by WP_134912150.1.
- Isopentenyldiphosphate + DMAPP → PPi + H+ + Geranyldiphosphate in the cytosol. Dimethylallyl-diphosphate:isopentenyl-diphosphate (EC 2.5.1.1), no gene assigned.
- Geranyldiphosphate + Isopentenyldiphosphate → PPi + H+ + Farnesyldiphosphate in the cytosol. Geranyl-diphosphate:isopentenyl-diphosphate geranyltrans-transferase (EC 2.5.1.10), encoded by WP_134913312.1 or WP_134913737.1.
- 4 Isopentenyldiphosphate + Farnesyldiphosphate → 4 PPi + 4 H+ + all-trans-Heptaprenyl diphosphate in the cytosol. (2E,6E)-farnesyl-diphosphate:isopentenyl-diphosphate farnesyltranstransferase (adding 4 isopentenyl units) (EC 2.5.1.30), encoded by WP_134913853.1 or WP_134913863.1.
- NADPH + H+ + 1-Hydroxy-2-methyl-2-butenyl 4-diphosphate → H2O + NADP + Isopentenyldiphosphate in the cytosol. isopentenyl-diphosphate:NAD(P)+ oxidoreductase (EC 1.17.1.2), encoded by WP_134910541.1.
- 7 Isopentenyldiphosphate + trans,trans,cis-Geranylgeranyl diphosphate → 7 PPi + 7 H+ + Bactoprenyl diphosphate in the cytosol. (2E,6E)-farnesyl-diphosphate:isopentenyl-diphosphate cistransferase (adding 8 isopentenyl units) (EC 2.5.1.31), no gene assigned.